One subsystem of Gut microbiome atlas model msp_0164, a genome-scale metabolic model of [Ruminococcus] sp. 2789STDY5608794 & sp. 2789STDY5834890 / Firmicutes bacterium CAG:56 (metagenomic species pangenome msp_0164): 3 reactions.
The model file names no subsystems; reactions are grouped by the subsystem or pathway that their identifiers have in BiGG, VMH, KEGG or MetaCyc, so a group may be only a fragment of its pathway.

1. Formamide amidohydrolase, EC 3.5.1.49
   H2O + Formamide -> NH3 + Formate  (cytosol)

2. amygdalin beta-glucosidase, EC 3.2.1.117
   H2O + (R)-Amygdalin -> D-Glucose + (R)-Prunasin  (cytosol)

3. (R)-Prunasin beta-D-glucohydrolase, EC 3.2.1.118
   H2O + (R)-Prunasin -> D-Glucose + Mandelonitrile  (cytosol)

Subsystem: Cyanoamino acid metabolism